One subsystem of AGORA 1.03 Bacteroides sp. D20, a genome-scale metabolic model of Bacteroides sp. D20: 6 reactions and 3 genes.

- glycolaldehyde + H2O + NAD+ => glycolate + 2 H+ + NADH in the cytosol. Glycolaldehyde Dehydrogenase (EC 1.2.1.21), no gene assigned.
- glycolate + NAD+ <=> glyoxylate + H+ + NADH in the cytosol. Glycolate dehydrogenase (NAD), no gene assigned.
- 2 glyoxylate + H+ => 2-Hydroxy-3-oxopropanoate + CO2 in the cytosol. glyoxalate carboligase (EC 4.1.1.47), no gene assigned.
- 2-Hydroxy-3-oxopropanoate + H+ + NADH <=> D-glycerate + NAD+ in the cytosol. tartronate semialdehyde reductase (EC 1.1.1, 1.1.1.60), no gene assigned.
- H+ + (S)-lactaldehyde + NADH <=> (S)-propane-1,2-diol + NAD+ in the cytosol. lacaldehyde reductase (S-propane-1,2-diol forming) (EC 1.1.1.77), encoded by 585543.3.peg.1634.
- 2-phosphonatoglycolate(3-) + H2O => glycolate + phosphate in the cytosol. Phosphoglycolate Phosphatase (EC 3.1.3.18), encoded by 585543.3.peg.244 or 585543.3.peg.423.

Genes: 585543.3.peg.1634, 585543.3.peg.244, 585543.3.peg.423

Subsystem: Glyoxylate and dicarboxylate metabolism